Fatty Acid Biosynthesis (SMP0430411)

Organism: Stenotrophomonas maltophilia D457
Category: Metabolite Pathway / Metabolic
Propagated by homology from SMP0000919

Summary
The fatty acid biosynthesis starts from acetyl-CoA reacting either with a holo-[acp] through a 3-oxoacyl-[acp] synthase 3 resulting in an acetyl-[acp] or react with hydrogen carbonate through an ATP driven acetyl-CoA carboxylase resulting in a malonyl-CoA. Malonyl-CoA reacts with a holo-acp] through a malonyl-CoA-ACP transacylase resulting in a malonyl-[acp]. This compound can react with a KASI protein resulting in an acetyl-[acp]. A malonyl-[acp] can also react with an acetyl-[acp] through KASI and KASII or with acetyl-CoA through a beta-ketoacyl-ACP synthase to produce an acetoacetyl-[acp]. An acetoacetyl-[acp] is also known as a 3-oxoacyl-[acp]. A 3-oxoacyl-[acp] is reduced through a NDPH mediated 3-oxoacyl-[acp] reductase resulting in a (3R)-3-hydroxyacyl-[acp] (R3 hydroxydecanoyl-[acp]) which can either join the fatty acid metabolism, be dehydrated by an 3R-hydroxymyristoyl-[acp] dehydratase to produce a trans-2-enoyl-[acp] or be dehydrated by a hydroxydecanoyl-[acp] to produce a trans-delta2 decenoyl-[acp]. Trans-2-enoyl-[acp] is reduced by a NADH driven enoyl-[acp] reductase resulting in a 2,3,4-saturated fatty acyl-[acp]. This product then reacts with malonyl-[acp] through KASI and KASII resulting in a holo-acyl carrier protein and a 3- oxoacyl-[acp]. Trans-delta2 decenoyl-[acp] reacts with a 3-hydroxydecanoyl-[acp] dehydrase producing a cis-delta 3-decenoyl-ACP. This product then reacts with KASI to produce a 3-oxo-cis-delta5-dodecenoyl-[acp], which in turn is reduced by a NADPH driven 3-oxoacyl-[acp] resulting in a 3R-hydroxy cis delta5-dodecenoyl-acp. This product is dehydrated by a (3R)-hydroxymyristoyl-[acp] dehydratase resulting in a trans-delta 3- cis-delta 5-dodecenoyl-[acp] which in turn is reduced by a NADH driven enoyl-[acp] reductase resulting in a cis-delta5-dodecenoyl-acp which becomes a metabolite of fatty acid metabolism